One subsystem of modelSCE_HSA (edkerk/pcSecYeastSpecies), a genome-scale metabolic model of Saccharomyces cerevisiae S288C: 9745 reactions and 290 genes (part 13 of 40).
The model file names no subsystems; reactions are grouped by the subsystem or pathway that their identifiers have in BiGG, VMH, KEGG or MetaCyc, so a group may be only a fragment of its pathway.

3158. r_4249_rvs_complex_formation
   YGR012W_folding [mitochondrion] => r_4249_rvs_complex [cytoplasm]

3159. r_4251_fwd_complex_formation
   YGR046W_folding [mitochondrion] => r_4251_fwd_complex [cytoplasm]

3160. r_4251_rvs_complex_formation
   YGR046W_folding [mitochondrion] => r_4251_rvs_complex [cytoplasm]

3161. r_4252_fwd_complex_formation
   8 YGR144W_folding [nucleus] => r_4252_fwd_complex [cytoplasm]

3162. r_4252_rvs_complex_formation
   8 YGR144W_folding [nucleus] => r_4252_rvs_complex [cytoplasm]

3163. r_4256_complex_formation
   YJL046W_folding [mitochondrion] => r_4256_complex [cytoplasm]

3164. r_4258_complex_formation
   YJL046W_folding [mitochondrion] => r_4258_complex [cytoplasm]

3165. r_4262_fwd_complex_formation
   YJL200C_folding [mitochondrion] => r_4262_fwd_complex [cytoplasm]

3166. r_4262_rvs_complex_formation
   YJL200C_folding [mitochondrion] => r_4262_rvs_complex [cytoplasm]

3167. r_4264_fwd_complex_formation
   YJR051W_folding [mitochondrion] => r_4264_fwd_complex [cytoplasm]

3168. r_4264_rvs_complex_formation
   YJR051W_folding [mitochondrion] => r_4264_rvs_complex [cytoplasm]

3169. r_4274_2_fwd_complex_formation
   YML082W_folding [nucleus] => r_4274_2_fwd_complex [cytoplasm]

3170. r_4274_2_rvs_complex_formation
   YML082W_folding [nucleus] => r_4274_2_rvs_complex [cytoplasm]

3171. r_4279_fwd_complex_formation
   YLR151C_folding [peroxisome] => r_4279_fwd_complex [cytoplasm]

3172. r_4279_rvs_complex_formation
   YLR151C_folding [peroxisome] => r_4279_rvs_complex [cytoplasm]

3173. r_4280_fwd_complex_formation
   YLR239C_folding [mitochondrion] => r_4280_fwd_complex [cytoplasm]

3174. r_4280_rvs_complex_formation
   YLR239C_folding [mitochondrion] => r_4280_rvs_complex [cytoplasm]

3175. r_4281_fwd_complex_formation
   YLR239C_folding [mitochondrion] => r_4281_fwd_complex [cytoplasm]

3176. r_4281_rvs_complex_formation
   YLR239C_folding [mitochondrion] => r_4281_rvs_complex [cytoplasm]

3177. r_4288_fwd_complex_formation
   YMR099C_folding [nucleus] => r_4288_fwd_complex [cytoplasm]

3178. r_4288_rvs_complex_formation
   YMR099C_folding [nucleus] => r_4288_rvs_complex [cytoplasm]

3179. r_4291_fwd_complex_formation
   YMR110C_folding [mitochondrion] => r_4291_fwd_complex [cytoplasm]

3180. r_4291_rvs_complex_formation
   YMR110C_folding [mitochondrion] => r_4291_rvs_complex [cytoplasm]

3181. r_4292_fwd_complex_formation
   YMR110C_folding [mitochondrion] => r_4292_fwd_complex [cytoplasm]

3182. r_4292_rvs_complex_formation
   YMR110C_folding [mitochondrion] => r_4292_rvs_complex [cytoplasm]

3183. r_4293_complex_formation
   YMR110C_folding [mitochondrion] => r_4293_complex [cytoplasm]

3184. r_4294_complex_formation
   YMR110C_folding [mitochondrion] => r_4294_complex [cytoplasm]

3185. r_4295_fwd_complex_formation
   YMR110C_folding [mitochondrion] => r_4295_fwd_complex [cytoplasm]

3186. r_4295_rvs_complex_formation
   YMR110C_folding [mitochondrion] => r_4295_rvs_complex [cytoplasm]

3187. r_4296_fwd_complex_formation
   YMR110C_folding [mitochondrion] => r_4296_fwd_complex [cytoplasm]

3188. r_4296_rvs_complex_formation
   YMR110C_folding [mitochondrion] => r_4296_rvs_complex [cytoplasm]

3189. r_4297_fwd_complex_formation
   YMR110C_folding [mitochondrion] => r_4297_fwd_complex [cytoplasm]

3190. r_4297_rvs_complex_formation
   YMR110C_folding [mitochondrion] => r_4297_rvs_complex [cytoplasm]

3191. r_4298_fwd_complex_formation
   YMR110C_folding [mitochondrion] => r_4298_fwd_complex [cytoplasm]

3192. r_4298_rvs_complex_formation
   YMR110C_folding [mitochondrion] => r_4298_rvs_complex [cytoplasm]

3193. r_4299_fwd_complex_formation
   YMR110C_folding [mitochondrion] => r_4299_fwd_complex [cytoplasm]

3194. r_4299_rvs_complex_formation
   YMR110C_folding [mitochondrion] => r_4299_rvs_complex [cytoplasm]

3195. r_4300_fwd_complex_formation
   YMR110C_folding [mitochondrion] => r_4300_fwd_complex [cytoplasm]

3196. r_4300_rvs_complex_formation
   YMR110C_folding [mitochondrion] => r_4300_rvs_complex [cytoplasm]

3197. r_4301_fwd_complex_formation
   YMR110C_folding [mitochondrion] => r_4301_fwd_complex [cytoplasm]

3198. r_4301_rvs_complex_formation
   YMR110C_folding [mitochondrion] => r_4301_rvs_complex [cytoplasm]

3199. r_4302_fwd_complex_formation
   YMR110C_folding [mitochondrion] => r_4302_fwd_complex [cytoplasm]

3200. r_4302_rvs_complex_formation
   YMR110C_folding [mitochondrion] => r_4302_rvs_complex [cytoplasm]

3201. r_4303_fwd_complex_formation
   YMR110C_folding [mitochondrion] => r_4303_fwd_complex [cytoplasm]

3202. r_4303_rvs_complex_formation
   YMR110C_folding [mitochondrion] => r_4303_rvs_complex [cytoplasm]

3203. r_4304_fwd_complex_formation
   YMR110C_folding [mitochondrion] => r_4304_fwd_complex [cytoplasm]

3204. r_4304_rvs_complex_formation
   YMR110C_folding [mitochondrion] => r_4304_rvs_complex [cytoplasm]

3205. r_4305_fwd_complex_formation
   YMR110C_folding [mitochondrion] => r_4305_fwd_complex [cytoplasm]

3206. r_4305_rvs_complex_formation
   YMR110C_folding [mitochondrion] => r_4305_rvs_complex [cytoplasm]

3207. r_4306_fwd_complex_formation
   YMR110C_folding [mitochondrion] => r_4306_fwd_complex [cytoplasm]

3208. r_4306_rvs_complex_formation
   YMR110C_folding [mitochondrion] => r_4306_rvs_complex [cytoplasm]

3209. r_4307_fwd_complex_formation
   YMR110C_folding [mitochondrion] => r_4307_fwd_complex [cytoplasm]

3210. r_4307_rvs_complex_formation
   YMR110C_folding [mitochondrion] => r_4307_rvs_complex [cytoplasm]

3211. r_4323_fwd_complex_formation
   YOR196C_folding [mitochondrion] => r_4323_fwd_complex [cytoplasm]

3212. r_4323_rvs_complex_formation
   YOR196C_folding [mitochondrion] => r_4323_rvs_complex [cytoplasm]

3213. r_4324_fwd_complex_formation
   YOR196C_folding [mitochondrion] => r_4324_fwd_complex [cytoplasm]

3214. r_4324_rvs_complex_formation
   YOR196C_folding [mitochondrion] => r_4324_rvs_complex [cytoplasm]

3215. r_4325_1_complex_formation
   24 YOR226C_folding [mitochondrion] => r_4325_1_complex [cytoplasm]

3216. r_4325_2_complex_formation
   24 YPL135W_folding [mitochondrion] => r_4325_2_complex [cytoplasm]

3217. r_4326_2_fwd_complex_formation
   YOR285W_folding [mitochondrion] => r_4326_2_fwd_complex [cytoplasm]

3218. r_4326_2_rvs_complex_formation
   YOR285W_folding [mitochondrion] => r_4326_2_rvs_complex [cytoplasm]

3219. r_4326_3_fwd_complex_formation
   YOR286W_folding [mitochondrion] => r_4326_3_fwd_complex [cytoplasm]

3220. r_4326_3_rvs_complex_formation
   YOR286W_folding [mitochondrion] => r_4326_3_rvs_complex [cytoplasm]

3221. r_4327_1_fwd_complex_formation
   YOR334W_folding [mitochondrion] => r_4327_1_fwd_complex [cytoplasm]

3222. r_4327_1_rvs_complex_formation
   YOR334W_folding [mitochondrion] => r_4327_1_rvs_complex [cytoplasm]

3223. r_4334_complex_formation
   YDR270W_folding [Golgi] => r_4334_complex [cytoplasm]

3224. r_4337_fwd_complex_formation
   2 YMR301C_folding [mitochondrion] => r_4337_fwd_complex [cytoplasm]

3225. r_4337_rvs_complex_formation
   2 YMR301C_folding [mitochondrion] => r_4337_rvs_complex [cytoplasm]

3226. r_4339_fwd_complex_formation
   YEL004W_folding [endoplasmic reticulum] => r_4339_fwd_complex [cytoplasm]

3227. r_4339_rvs_complex_formation
   YEL004W_folding [endoplasmic reticulum] => r_4339_rvs_complex [cytoplasm]

3228. r_4484_3_fwd_complex_formation
   YML082W_folding [nucleus] => r_4484_3_fwd_complex [cytoplasm]

3229. r_4484_3_rvs_complex_formation
   YML082W_folding [nucleus] => r_4484_3_rvs_complex [cytoplasm]

3230. r_4669_1_complex_formation
   YMR101C_folding [lipid particle] => r_4669_1_complex [cytoplasm]

3231. r_4698_complex_formation
   2 YCL043C_folding [endoplasmic reticulum] => r_4698_complex [cytoplasm]

3232. r_4712_complex_formation
   YMR313C_folding [lipid particle] => r_4712_complex [cytoplasm]

3233. Importing Q0045 into m
   Q0045_peptide [cytoplasm] => Q0045_peptide [mitochondrion]

3234. export Q0045 subunit from m
   Q0045_subunit [mitochondrion] => Q0045_subunit [cytoplasm]

3235. Importing Q0080 into m
   Q0080_peptide [cytoplasm] => Q0080_peptide [mitochondrion]

3236. export Q0080 subunit from m
   Q0080_subunit [mitochondrion] => Q0080_subunit [cytoplasm]

3237. Importing Q0085 into m
   Q0085_peptide [cytoplasm] => Q0085_peptide [mitochondrion]

3238. export Q0085 subunit from m
   Q0085_subunit [mitochondrion] => Q0085_subunit [cytoplasm]

3239. Importing Q0105 into m
   Q0105_peptide [cytoplasm] => Q0105_peptide [mitochondrion]

3240. export Q0105 subunit from m
   Q0105_subunit [mitochondrion] => Q0105_subunit [cytoplasm]

3241. Importing Q0130 into m
   Q0130_peptide [cytoplasm] => Q0130_peptide [mitochondrion]

3242. export Q0130 subunit from m
   Q0130_subunit [mitochondrion] => Q0130_subunit [cytoplasm]

3243. Importing Q0250 into m
   Q0250_peptide [cytoplasm] => Q0250_peptide [mitochondrion]

3244. export Q0250 subunit from m
   Q0250_subunit [mitochondrion] => Q0250_subunit [cytoplasm]

3245. Importing Q0275 into m
   Q0275_peptide [cytoplasm] => Q0275_peptide [mitochondrion]

3246. export Q0275 subunit from m
   Q0275_subunit [mitochondrion] => Q0275_subunit [cytoplasm]

3247. YAL022C_Post_translation_PSTA_sec_BIP_NEFS_complex
   13 H2O [cytoplasm] + 13 ATP [cytoplasm] + YAL022C_translocate_3 [cytoplasm] => 13 H+ [cytoplasm] + 13 phosphate [cytoplasm] + 13 ADP [cytoplasm] + YAL022C [endoplasmic reticulum]

3248. YAL022C_Survaliancecplx formation of misfoled protein_Yos9p_Hrd1p_Hrd3p
   8 Ubiquitin_for_Transfer [cytoplasm] + YAL022C_misf_G5 [endoplasmic reticulum] => 8 Ubiquitin [cytoplasm] + YAL022C_misf_G6 [cytoplasm]

3249. YAL022C_COPII_common_ERGLA_Sec12p_Sar1p_Sec23p_Sec24p_Erv29p COPII formation
   YAL022C_COP_coated [endoplasmic reticulum] => YAL022C_COP_coated [cytoplasm]

3250. YAL022C_COPII_common_ERGLA_Ypt1p_Uso1p_bug1p_Bet3p_Bet5p_Trs20p_Trs23p_Trs31p_Trs33p COPII fusion
   H2O [cytoplasm] + GTP [cytoplasm] + YAL022C_COP_coated [cytoplasm] => H+ [cytoplasm] + phosphate [cytoplasm] + GDP [cytoplasm] + YAL022C [Golgi]

3251. YAL022C mature CPYI Gga1p Gga2p Arf1p Apl4p Apl2p Apm1p Aps1p Chc1p Clc1p Pep12p Vps45p Vps5p Swa2p
   4 H2O [cytoplasm] + 4 GTP [cytoplasm] + YAL022C_mature [Golgi] => 4 H+ [cytoplasm] + 4 phosphate [cytoplasm] + 4 GDP [cytoplasm] + YAL022C_mature_CPY_G1 [vacuole]

3252. YAL022C mature CPYII Vps4p Vps27p Apl6p Aps3p Apm3p Apl5p Vam3p
   H2O [cytoplasm] + ATP [cytoplasm] + YAL022C_mature_CPY_G1 [vacuole] => H+ [cytoplasm] + phosphate [cytoplasm] + ADP [cytoplasm] + YAL022C_folding [vacuole]

3253. r_1109_complex_formation
   YAL022C_folding [vacuole] => r_1109_complex [cytoplasm]

3254. r_1132_complex_formation
   YAL022C_folding [vacuole] => r_1132_complex [cytoplasm]

3255. YAL023C_Post_translation_PSTA_sec_BIP_NEFS_complex
   19 H2O [cytoplasm] + 19 ATP [cytoplasm] + YAL023C_translocate_3 [cytoplasm] => 19 H+ [cytoplasm] + 19 phosphate [cytoplasm] + 19 ADP [cytoplasm] + YAL023C [endoplasmic reticulum]

3256. YAL023C M9 ERADM sec Sbh1p Sss1p Ssh1p Cdc48p Ubx2p Ufd1p Npl4p complex
   8 Ubiquitin_for_Transfer [cytoplasm] + YAL023C_M9_misf_G5 [endoplasmic reticulum] => 8 Ubiquitin [cytoplasm] + YAL023C_M9_misf_G6 [cytoplasm]

3257. YAL023C M9 ERAD sec Dsk2p Rad23p Png1p Uba1p complex
   YAL023C_M9_misf_G6 [cytoplasm] => 6 N-acetyl-alpha-D-glucosamine 1-phosphate [cytoplasm] + 21 D-mannose [endoplasmic reticulum] + YAL023C_misfolding [cytoplasm]

3258. YAL023C_M8_COPII_common_ERGLA_Sec12p_Sar1p_Sec23p_Sec24p_Erv29p COPII formation
   YAL023C_M8_COP_coated [endoplasmic reticulum] => YAL023C_M8_COP_coated [cytoplasm]

3259. YAL023C_M8_COPII_common_ERGLA_Ypt1p_Uso1p_bug1p_Bet3p_Bet5p_Trs20p_Trs23p_Trs31p_Trs33p COPII fusion
   H2O [cytoplasm] + GTP [cytoplasm] + YAL023C_M8_COP_coated [cytoplasm] => H+ [cytoplasm] + phosphate [cytoplasm] + GDP [cytoplasm] + YAL023C_M8 [Golgi]

3260. YAL023C M8 GNG G4 mature GLER COPI formation Arf1p Gea1p Gea2p Rer1p Erd2p Cop1p Sec26p Sec27p Sec21p Ret2p Sec28p Ret3p
   2 H2O [cytoplasm] + 2 GTP [cytoplasm] + YAL023C_M8_GNG_G4_mature [Golgi] => 2 H+ [cytoplasm] + 2 phosphate [cytoplasm] + 2 GDP [cytoplasm] + YAL023C_M8_GNG_G4_mature_COPI_G1 [cytoplasm]

3261. YAL023C M8 GNG G4 mature GLER COPI uncoating and fission Rer1p Ret2p Cop1p Sec27p Sec21p Bet1p
   YAL023C_M8_GNG_G4_mature_COPI_G1 [cytoplasm] => YAL023C_mature [endoplasmic reticulum]

3262. YAL023C_M8_GNG_G4_mature_GLER3_final demand
   YAL023C_mature [endoplasmic reticulum] => YAL023C_folding [endoplasmic reticulum membrane]

3263. r_0362_1_complex_formation
   YAL023C_folding [endoplasmic reticulum membrane] + YDL095W_folding [endoplasmic reticulum membrane] => r_0362_1_complex [cytoplasm]

3264. YAL026C_Post_translation_PSTA_sec_BIP_NEFS_complex
   34 H2O [cytoplasm] + 34 ATP [cytoplasm] + YAL026C_translocate_3 [cytoplasm] => 34 H+ [cytoplasm] + 34 phosphate [cytoplasm] + 34 ADP [cytoplasm] + YAL026C [endoplasmic reticulum]

3265. YAL026C_Survaliancecplx formation of misfoled protein_Yos9p_Hrd1p_Hrd3p
   8 Ubiquitin_for_Transfer [cytoplasm] + YAL026C_misf_G5 [endoplasmic reticulum] => 8 Ubiquitin [cytoplasm] + YAL026C_misf_G6 [cytoplasm]

3266. YAL026C_COPII_common_ERGLA_Sec12p_Sar1p_Sec23p_Sec24p_Erv29p COPII formation
   YAL026C_COP_coated [endoplasmic reticulum] => YAL026C_COP_coated [cytoplasm]

3267. YAL026C_COPII_common_ERGLA_Ypt1p_Uso1p_bug1p_Bet3p_Bet5p_Trs20p_Trs23p_Trs31p_Trs33p COPII fusion
   H2O [cytoplasm] + GTP [cytoplasm] + YAL026C_COP_coated [cytoplasm] => H+ [cytoplasm] + phosphate [cytoplasm] + GDP [cytoplasm] + YAL026C [Golgi]

3268. Importing YAL039C into m
   YAL039C_peptide [cytoplasm] => YAL039C_peptide [mitochondrion]

3269. export YAL039C subunit from m
   YAL039C_subunit [mitochondrion] => YAL039C_subunit [cytoplasm]

3270. Importing YAL044C into m
   YAL044C_peptide [cytoplasm] => YAL044C_peptide [mitochondrion]

3271. export YAL044C subunit from m
   YAL044C_subunit [mitochondrion] => YAL044C_subunit [cytoplasm]

3272. YAL053W Signal peptidase
   H2O [cytoplasm] + YAL053W_translocate_3 [cytoplasm] => YAL053W [endoplasmic reticulum] + YAL053W_sp [endoplasmic reticulum]

3273. YAL053W_export sp to cytosol
   YAL053W_sp [endoplasmic reticulum] => YAL053W_sp [cytoplasm]

3274. YAL053W M9 ERADM sec Sbh1p Sss1p Ssh1p Cdc48p Ubx2p Ufd1p Npl4p complex
   8 Ubiquitin_for_Transfer [cytoplasm] + YAL053W_M9_misf_G5 [endoplasmic reticulum] => 8 Ubiquitin [cytoplasm] + YAL053W_M9_misf_G6 [cytoplasm]

3275. YAL053W M9 ERAD sec Dsk2p Rad23p Png1p Uba1p complex
   YAL053W_M9_misf_G6 [cytoplasm] => 10 N-acetyl-alpha-D-glucosamine 1-phosphate [cytoplasm] + 35 D-mannose [endoplasmic reticulum] + YAL053W_misfolding [cytoplasm]

3276. YAL053W_M8_COPII_common_ERGLA_Sec12p_Sar1p_Sec23p_Sec24p_Erv29p COPII formation
   YAL053W_M8_COP_coated [endoplasmic reticulum] => YAL053W_M8_COP_coated [cytoplasm]

3277. YAL053W_M8_COPII_common_ERGLA_Ypt1p_Uso1p_bug1p_Bet3p_Bet5p_Trs20p_Trs23p_Trs31p_Trs33p COPII fusion
   H2O [cytoplasm] + GTP [cytoplasm] + YAL053W_M8_COP_coated [cytoplasm] => H+ [cytoplasm] + phosphate [cytoplasm] + GDP [cytoplasm] + YAL053W_M8 [Golgi]

3278. YAL053W M8 GNG G4 mature GLER COPI formation Arf1p Gea1p Gea2p Rer1p Erd2p Cop1p Sec26p Sec27p Sec21p Ret2p Sec28p Ret3p
   2 H2O [cytoplasm] + 2 GTP [cytoplasm] + YAL053W_M8_GNG_G4_mature [Golgi] => 2 H+ [cytoplasm] + 2 phosphate [cytoplasm] + 2 GDP [cytoplasm] + YAL053W_M8_GNG_G4_mature_COPI_G1 [cytoplasm]

3279. YAL053W M8 GNG G4 mature GLER COPI uncoating and fission Rer1p Ret2p Cop1p Sec27p Sec21p Bet1p
   YAL053W_M8_GNG_G4_mature_COPI_G1 [cytoplasm] => YAL053W_mature [endoplasmic reticulum]

3280. YAL053W_M8_GNG_G4_mature_GLER3_final demand
   YAL053W_mature [endoplasmic reticulum] => YAL053W_folding [endoplasmic reticulum membrane]

3281. r_4695_2_complex_formation
   YAL053W_folding [endoplasmic reticulum membrane] => r_4695_2_complex [cytoplasm]

3282. Importing YAL062W into n
   YAL062W_peptide [cytoplasm] => YAL062W_peptide [nucleus]

3283. export YAL062W subunit from n
   YAL062W_subunit [nucleus] => YAL062W_subunit [cytoplasm]

3284. Importing YAR015W into n
   YAR015W_peptide [cytoplasm] => YAR015W_peptide [nucleus]

3285. export YAR015W subunit from n
   YAR015W_subunit [nucleus] => YAR015W_subunit [cytoplasm]

3286. Importing YAR035W into m
   YAR035W_peptide [cytoplasm] => YAR035W_peptide [mitochondrion]

3287. export YAR035W subunit from m
   YAR035W_subunit [mitochondrion] => YAR035W_subunit [cytoplasm]

3288. YAR071W Signal peptidase
   H2O [cytoplasm] + YAR071W_translocate_3 [cytoplasm] => YAR071W [endoplasmic reticulum] + YAR071W_sp [endoplasmic reticulum]

3289. YAR071W_export sp to cytosol
   YAR071W_sp [endoplasmic reticulum] => YAR071W_sp [cytoplasm]

3290. YAR071W_M9_Survaliancecplx formation of misfoled protein_Yos9p_Hrd1p_Hrd3p
   8 Ubiquitin_for_Transfer [cytoplasm] + YAR071W_M9_misf_G5 [endoplasmic reticulum] => 8 Ubiquitin [cytoplasm] + YAR071W_M9_misf_G6 [cytoplasm]

3291. YAR071W M9 ERAD sec Dsk2p Rad23p Png1p Uba1p complex
   YAR071W_M9_misf_G6 [cytoplasm] => 20 N-acetyl-alpha-D-glucosamine 1-phosphate [cytoplasm] + 70 D-mannose [endoplasmic reticulum] + YAR071W_misfolding [cytoplasm]

3292. YAR071W_M8_COPII_common_ERGLA_Sec12p_Sar1p_Sec23p_Sec24p_Erv29p COPII formation
   YAR071W_M8_COP_coated [endoplasmic reticulum] => YAR071W_M8_COP_coated [cytoplasm]

3293. YAR071W_M8_COPII_common_ERGLA_Ypt1p_Uso1p_bug1p_Bet3p_Bet5p_Trs20p_Trs23p_Trs31p_Trs33p COPII fusion
   H2O [cytoplasm] + GTP [cytoplasm] + YAR071W_M8_COP_coated [cytoplasm] => H+ [cytoplasm] + phosphate [cytoplasm] + GDP [cytoplasm] + YAR071W_M8 [Golgi]

3294. YAR071W M8 GNG G4 mature LDSV Arf1p Sec3p Sec5p Sec6p Sec8p Sec10p Sec15p Exo70p Exo84p Sec4p Chc1p Clc1p
   H2O [cytoplasm] + GTP [cytoplasm] + YAR071W_M8_GNG_G4_mature [Golgi] => H+ [cytoplasm] + phosphate [cytoplasm] + GDP [cytoplasm] + YAR071W_folding [cell envelope]

3295. r_0116_2_complex_formation
   YAR071W_folding [cell envelope] => r_0116_2_complex [cytoplasm]

3296. YBL011W_Post_translation_PSTA_sec_BIP_NEFS_complex
   19 H2O [cytoplasm] + 19 ATP [cytoplasm] + YBL011W_translocate_3 [cytoplasm] => 19 H+ [cytoplasm] + 19 phosphate [cytoplasm] + 19 ADP [cytoplasm] + YBL011W [endoplasmic reticulum]

3297. YBL011W_ERADM_sec_Sbh1p_Sss1p_Ssh1p_Cdc48p_Ubx2p_Ufd1p_Npl4p_complex
   8 Ubiquitin_for_Transfer [cytoplasm] + YBL011W_misf_G5 [endoplasmic reticulum] => 8 Ubiquitin [cytoplasm] + YBL011W_misf_G6 [cytoplasm]

3298. YBL011W_COPII_common_ERGLA_Sec12p_Sar1p_Sec23p_Sec24p_Erv29p COPII formation
   YBL011W_COP_coated [endoplasmic reticulum] => YBL011W_COP_coated [cytoplasm]

3299. YBL011W_COPII_common_ERGLA_Ypt1p_Uso1p_bug1p_Bet3p_Bet5p_Trs20p_Trs23p_Trs31p_Trs33p COPII fusion
   H2O [cytoplasm] + GTP [cytoplasm] + YBL011W_COP_coated [cytoplasm] => H+ [cytoplasm] + phosphate [cytoplasm] + GDP [cytoplasm] + YBL011W [Golgi]

3300. YBL011W mature GLER COPI formation Arf1p Gea1p Gea2p Rer1p Erd2p Cop1p Sec26p Sec27p Sec21p Ret2p Sec28p Ret3p
   2 H2O [cytoplasm] + 2 GTP [cytoplasm] + YBL011W_mature [Golgi] => 2 H+ [cytoplasm] + 2 phosphate [cytoplasm] + 2 GDP [cytoplasm] + YBL011W_mature_COPI_G1 [cytoplasm]

3301. YBL011W mature GLER COPI uncoating and fission Rer1p Ret2p Cop1p Sec27p Sec21p Bet1p
   YBL011W_mature_COPI_G1 [cytoplasm] => YBL011W_mature [endoplasmic reticulum]

3302. YBL011W_mature_GLER3_final demand
   YBL011W_mature [endoplasmic reticulum] => YBL011W_folding [endoplasmic reticulum membrane]

3303. r_2308_1_complex_formation
   YBL011W_folding [endoplasmic reticulum membrane] => r_2308_1_complex [cytoplasm]

3304. r_2309_1_complex_formation
   YBL011W_folding [endoplasmic reticulum membrane] => r_2309_1_complex [cytoplasm]

3305. r_2312_1_complex_formation
   YBL011W_folding [endoplasmic reticulum membrane] => r_2312_1_complex [cytoplasm]

3306. r_2313_1_complex_formation
   YBL011W_folding [endoplasmic reticulum membrane] => r_2313_1_complex [cytoplasm]

3307. Importing YBL013W into m
   YBL013W_peptide [cytoplasm] => YBL013W_peptide [mitochondrion]

3308. export YBL013W subunit from m
   YBL013W_subunit [mitochondrion] => YBL013W_subunit [cytoplasm]

3309. YBL020W Signal peptidase
   H2O [cytoplasm] + YBL020W_translocate_3 [cytoplasm] => YBL020W [endoplasmic reticulum] + YBL020W_sp [endoplasmic reticulum]

3310. YBL020W_export sp to cytosol
   YBL020W_sp [endoplasmic reticulum] => YBL020W_sp [cytoplasm]

3311. YBL020W_ERADM_sec_Sbh1p_Sss1p_Ssh1p_Cdc48p_Ubx2p_Ufd1p_Npl4p_complex
   8 Ubiquitin_for_Transfer [cytoplasm] + YBL020W_misf_G5 [endoplasmic reticulum] => 8 Ubiquitin [cytoplasm] + YBL020W_misf_G6 [cytoplasm]

3312. YBL020W_COPII_common_ERGLA_Sec12p_Sar1p_Sec23p_Sec24p_Erv29p COPII formation
   YBL020W_COP_coated [endoplasmic reticulum] => YBL020W_COP_coated [cytoplasm]

3313. YBL020W_COPII_common_ERGLA_Ypt1p_Uso1p_bug1p_Bet3p_Bet5p_Trs20p_Trs23p_Trs31p_Trs33p COPII fusion
   H2O [cytoplasm] + GTP [cytoplasm] + YBL020W_COP_coated [cytoplasm] => H+ [cytoplasm] + phosphate [cytoplasm] + GDP [cytoplasm] + YBL020W [Golgi]

3314. YBL020W mature GLER COPI formation Arf1p Gea1p Gea2p Rer1p Erd2p Cop1p Sec26p Sec27p Sec21p Ret2p Sec28p Ret3p
   2 H2O [cytoplasm] + 2 GTP [cytoplasm] + YBL020W_mature [Golgi] => 2 H+ [cytoplasm] + 2 phosphate [cytoplasm] + 2 GDP [cytoplasm] + YBL020W_mature_COPI_G1 [cytoplasm]

3315. YBL020W mature GLER COPI uncoating and fission Rer1p Ret2p Cop1p Sec27p Sec21p Bet1p
   YBL020W_mature_COPI_G1 [cytoplasm] => YBL020W_mature [endoplasmic reticulum]

3316. YBL020W_mature_GLER3_final demand
   YBL020W_mature [endoplasmic reticulum] => YBL020W_folding [endoplasmic reticulum membrane]

3317. r_4680_fwd_complex_formation
   YBL020W_folding [endoplasmic reticulum membrane] => r_4680_fwd_complex [cytoplasm]

3318. r_4680_rvs_complex_formation
   YBL020W_folding [endoplasmic reticulum membrane] => r_4680_rvs_complex [cytoplasm]

3319. r_4681_complex_formation
   YBL020W_folding [endoplasmic reticulum membrane] => r_4681_complex [cytoplasm]

3320. Importing YBL030C into m
   YBL030C_peptide [cytoplasm] => YBL030C_peptide [mitochondrion]

3321. export YBL030C subunit from m
   YBL030C_subunit [mitochondrion] => YBL030C_subunit [cytoplasm]

3322. Importing YBL033C into n
   YBL033C_peptide [cytoplasm] => YBL033C_peptide [nucleus]

3323. export YBL033C subunit from n
   YBL033C_subunit [nucleus] => YBL033C_subunit [cytoplasm]

3324. Importing YBL039C into v
   YBL039C_peptide [cytoplasm] => YBL039C_peptide [vacuole]

3325. export YBL039C subunit from v
   YBL039C_subunit [vacuole] => YBL039C_subunit [cytoplasm]

3326. YBL042C_Post_translation_PSTA_sec_BIP_NEFS_complex
   16 H2O [cytoplasm] + 16 ATP [cytoplasm] + YBL042C_translocate_3 [cytoplasm] => 16 H+ [cytoplasm] + 16 phosphate [cytoplasm] + 16 ADP [cytoplasm] + YBL042C [endoplasmic reticulum]

3327. YBL042C_Survaliancecplx formation of misfoled protein_Yos9p_Hrd1p_Hrd3p
   8 Ubiquitin_for_Transfer [cytoplasm] + YBL042C_misf_G5 [endoplasmic reticulum] => 8 Ubiquitin [cytoplasm] + YBL042C_misf_G6 [cytoplasm]

3328. YBL042C_COPII_common_ERGLA_Sec12p_Sar1p_Sec23p_Sec24p_Erv29p COPII formation
   YBL042C_COP_coated [endoplasmic reticulum] => YBL042C_COP_coated [cytoplasm]

3329. YBL042C_COPII_common_ERGLA_Ypt1p_Uso1p_bug1p_Bet3p_Bet5p_Trs20p_Trs23p_Trs31p_Trs33p COPII fusion
   H2O [cytoplasm] + GTP [cytoplasm] + YBL042C_COP_coated [cytoplasm] => H+ [cytoplasm] + phosphate [cytoplasm] + GDP [cytoplasm] + YBL042C [Golgi]

3330. YBL042C mature LDSV Arf1p Sec3p Sec5p Sec6p Sec8p Sec10p Sec15p Exo70p Exo84p Sec4p Chc1p Clc1p
   H2O [cytoplasm] + GTP [cytoplasm] + YBL042C_mature [Golgi] => H+ [cytoplasm] + phosphate [cytoplasm] + GDP [cytoplasm] + YBL042C_folding [cell envelope]

3331. r_1274_complex_formation
   YBL042C_folding [cell envelope] => r_1274_complex [cytoplasm]

3332. r_1735_complex_formation
   YBL042C_folding [cell envelope] => r_1735_complex [cytoplasm]

3333. Importing YBL045C into m
   YBL045C_peptide [cytoplasm] => YBL045C_peptide [mitochondrion]

3334. export YBL045C subunit from m
   YBL045C_subunit [mitochondrion] => YBL045C_subunit [cytoplasm]

3335. Importing YBL064C into m
   YBL064C_peptide [cytoplasm] => YBL064C_peptide [mitochondrion]

3336. export YBL064C subunit from m
   YBL064C_subunit [mitochondrion] => YBL064C_subunit [cytoplasm]

3337. Importing YBL080C into m
   YBL080C_peptide [cytoplasm] => YBL080C_peptide [mitochondrion]

3338. export YBL080C subunit from m
   YBL080C_subunit [mitochondrion] => YBL080C_subunit [cytoplasm]

3339. YBL082C_Post_translation_PSTA_sec_BIP_NEFS_complex
   11 H2O [cytoplasm] + 11 ATP [cytoplasm] + YBL082C_translocate_3 [cytoplasm] => 11 H+ [cytoplasm] + 11 phosphate [cytoplasm] + 11 ADP [cytoplasm] + YBL082C [endoplasmic reticulum]

3340. YBL082C_ERADM_sec_Sbh1p_Sss1p_Ssh1p_Cdc48p_Ubx2p_Ufd1p_Npl4p_complex
   8 Ubiquitin_for_Transfer [cytoplasm] + YBL082C_misf_G5 [endoplasmic reticulum] => 8 Ubiquitin [cytoplasm] + YBL082C_misf_G6 [cytoplasm]

3341. YBL082C_COPII_common_ERGLA_Sec12p_Sar1p_Sec23p_Sec24p_Erv29p COPII formation
   YBL082C_COP_coated [endoplasmic reticulum] => YBL082C_COP_coated [cytoplasm]

3342. YBL082C_COPII_common_ERGLA_Ypt1p_Uso1p_bug1p_Bet3p_Bet5p_Trs20p_Trs23p_Trs31p_Trs33p COPII fusion
   H2O [cytoplasm] + GTP [cytoplasm] + YBL082C_COP_coated [cytoplasm] => H+ [cytoplasm] + phosphate [cytoplasm] + GDP [cytoplasm] + YBL082C [Golgi]

3343. YBL082C mature GLER COPI formation Arf1p Gea1p Gea2p Rer1p Erd2p Cop1p Sec26p Sec27p Sec21p Ret2p Sec28p Ret3p
   2 H2O [cytoplasm] + 2 GTP [cytoplasm] + YBL082C_mature [Golgi] => 2 H+ [cytoplasm] + 2 phosphate [cytoplasm] + 2 GDP [cytoplasm] + YBL082C_mature_COPI_G1 [cytoplasm]

3344. YBL082C mature GLER COPI uncoating and fission Rer1p Ret2p Cop1p Sec27p Sec21p Bet1p
   YBL082C_mature_COPI_G1 [cytoplasm] => YBL082C_mature [endoplasmic reticulum]

3345. YBL082C_mature_GLER3_final demand
   YBL082C_mature [endoplasmic reticulum] => YBL082C_folding [endoplasmic reticulum membrane]

3346. r_4682_fwd_complex_formation
   YBL082C_folding [endoplasmic reticulum membrane] => r_4682_fwd_complex [cytoplasm]

3347. r_4682_rvs_complex_formation
   YBL082C_folding [endoplasmic reticulum membrane] => r_4682_rvs_complex [cytoplasm]

3348. YBL091C_Post_translation_PSTA_sec_BIP_NEFS_complex
   11 H2O [cytoplasm] + 11 ATP [cytoplasm] + YBL091C_translocate_3 [cytoplasm] => 11 H+ [cytoplasm] + 11 phosphate [cytoplasm] + 11 ADP [cytoplasm] + YBL091C [endoplasmic reticulum]

3349. YBL091C_Survaliancecplx formation of misfoled protein_Yos9p_Hrd1p_Hrd3p
   8 Ubiquitin_for_Transfer [cytoplasm] + YBL091C_misf_G5 [endoplasmic reticulum] => 8 Ubiquitin [cytoplasm] + YBL091C_misf_G6 [cytoplasm]

3350. YBL091C_COPII_common_ERGLA_Sec12p_Sar1p_Sec23p_Sec24p_Erv29p COPII formation
   YBL091C_COP_coated [endoplasmic reticulum] => YBL091C_COP_coated [cytoplasm]

3351. YBL091C_COPII_common_ERGLA_Ypt1p_Uso1p_bug1p_Bet3p_Bet5p_Trs20p_Trs23p_Trs31p_Trs33p COPII fusion
   H2O [cytoplasm] + GTP [cytoplasm] + YBL091C_COP_coated [cytoplasm] => H+ [cytoplasm] + phosphate [cytoplasm] + GDP [cytoplasm] + YBL091C [Golgi]

3352. YBL091C mature CPYI Gga1p Gga2p Arf1p Apl4p Apl2p Apm1p Aps1p Chc1p Clc1p Pep12p Vps45p Vps5p Swa2p
   4 H2O [cytoplasm] + 4 GTP [cytoplasm] + YBL091C_mature [Golgi] => 4 H+ [cytoplasm] + 4 phosphate [cytoplasm] + 4 GDP [cytoplasm] + YBL091C_mature_CPY_G1 [vacuole]

3353. YBL091C mature CPYII Vps4p Vps27p Apl6p Aps3p Apm3p Apl5p Vam3p
   H2O [cytoplasm] + ATP [cytoplasm] + YBL091C_mature_CPY_G1 [vacuole] => H+ [cytoplasm] + phosphate [cytoplasm] + ADP [cytoplasm] + YBL091C_folding [vacuole]

3354. r_4156_1_fwd_complex_formation
   YBL091C_folding [vacuole] => r_4156_1_fwd_complex [cytoplasm]

3355. r_4156_1_rvs_complex_formation
   YBL091C_folding [vacuole] => r_4156_1_rvs_complex [cytoplasm]

3356. Importing YBL098W into m
   YBL098W_peptide [cytoplasm] => YBL098W_peptide [mitochondrion]

3357. export YBL098W subunit from m
   YBL098W_subunit [mitochondrion] => YBL098W_subunit [cytoplasm]

3358. Importing YBL099W into m
   YBL099W_peptide [cytoplasm] => YBL099W_peptide [mitochondrion]

3359. export YBL099W subunit from m
   YBL099W_subunit [mitochondrion] => YBL099W_subunit [cytoplasm]

3360. YBR002C_Post_translation_PSTA_sec_BIP_NEFS_complex
   7 H2O [cytoplasm] + 7 ATP [cytoplasm] + YBR002C_translocate_3 [cytoplasm] => 7 H+ [cytoplasm] + 7 phosphate [cytoplasm] + 7 ADP [cytoplasm] + YBR002C [endoplasmic reticulum]

3361. YBR002C_Survaliancecplx formation of misfoled protein_Yos9p_Hrd1p_Hrd3p
   8 Ubiquitin_for_Transfer [cytoplasm] + YBR002C_misf_G5 [endoplasmic reticulum] => 8 Ubiquitin [cytoplasm] + YBR002C_misf_G6 [cytoplasm]

3362. YBR002C_COPII_common_ERGLA_Sec12p_Sar1p_Sec23p_Sec24p_Erv29p COPII formation
   YBR002C_COP_coated [endoplasmic reticulum] => YBR002C_COP_coated [cytoplasm]

3363. YBR002C_COPII_common_ERGLA_Ypt1p_Uso1p_bug1p_Bet3p_Bet5p_Trs20p_Trs23p_Trs31p_Trs33p COPII fusion
   H2O [cytoplasm] + GTP [cytoplasm] + YBR002C_COP_coated [cytoplasm] => H+ [cytoplasm] + phosphate [cytoplasm] + GDP [cytoplasm] + YBR002C [Golgi]

3364. YBR002C mature GLER COPI formation Arf1p Gea1p Gea2p Rer1p Erd2p Cop1p Sec26p Sec27p Sec21p Ret2p Sec28p Ret3p
   2 H2O [cytoplasm] + 2 GTP [cytoplasm] + YBR002C_mature [Golgi] => 2 H+ [cytoplasm] + 2 phosphate [cytoplasm] + 2 GDP [cytoplasm] + YBR002C_mature_COPI_G1 [cytoplasm]

3365. YBR002C mature GLER COPI uncoating and fission Rer1p Ret2p Cop1p Sec27p Sec21p Bet1p
   YBR002C_mature_COPI_G1 [cytoplasm] => YBR002C_mature [endoplasmic reticulum]

3366. YBR002C_mature_GLER3_final demand
   YBR002C_mature [endoplasmic reticulum] => YBR002C_folding [endoplasmic reticulum membrane]

3367. r_0281_1_complex_formation
   YBR002C_folding [endoplasmic reticulum membrane] => r_0281_1_complex [cytoplasm]

3368. r_0282_1_complex_formation
   YBR002C_folding [endoplasmic reticulum membrane] => r_0282_1_complex [cytoplasm]

3369. r_0283_1_complex_formation
   YBR002C_folding [endoplasmic reticulum membrane] => r_0283_1_complex [cytoplasm]

3370. r_0284_1_complex_formation
   YBR002C_folding [endoplasmic reticulum membrane] => r_0284_1_complex [cytoplasm]

3371. r_0285_1_complex_formation
   YBR002C_folding [endoplasmic reticulum membrane] => r_0285_1_complex [cytoplasm]

3372. r_0286_1_complex_formation
   YBR002C_folding [endoplasmic reticulum membrane] => r_0286_1_complex [cytoplasm]

3373. r_0287_1_complex_formation
   YBR002C_folding [endoplasmic reticulum membrane] => r_0287_1_complex [cytoplasm]

3374. r_0288_1_complex_formation
   YBR002C_folding [endoplasmic reticulum membrane] => r_0288_1_complex [cytoplasm]

3375. r_0289_1_complex_formation
   YBR002C_folding [endoplasmic reticulum membrane] => r_0289_1_complex [cytoplasm]

3376. r_0290_1_complex_formation
   YBR002C_folding [endoplasmic reticulum membrane] => r_0290_1_complex [cytoplasm]

3377. r_0291_1_complex_formation
   YBR002C_folding [endoplasmic reticulum membrane] => r_0291_1_complex [cytoplasm]

3378. r_0292_1_complex_formation
   YBR002C_folding [endoplasmic reticulum membrane] => r_0292_1_complex [cytoplasm]

3379. r_0293_1_complex_formation
   YBR002C_folding [endoplasmic reticulum membrane] => r_0293_1_complex [cytoplasm]

3380. r_0294_1_fwd_complex_formation
   YBR002C_folding [endoplasmic reticulum membrane] => r_0294_1_fwd_complex [cytoplasm]

3381. r_0294_1_rvs_complex_formation
   YBR002C_folding [endoplasmic reticulum membrane] => r_0294_1_rvs_complex [cytoplasm]

3382. r_0295_1_fwd_complex_formation
   YBR002C_folding [endoplasmic reticulum membrane] => r_0295_1_fwd_complex [cytoplasm]

3383. r_0295_1_rvs_complex_formation
   YBR002C_folding [endoplasmic reticulum membrane] => r_0295_1_rvs_complex [cytoplasm]

3384. r_0296_1_complex_formation
   YBR002C_folding [endoplasmic reticulum membrane] => r_0296_1_complex [cytoplasm]

3385. r_0297_1_complex_formation
   YBR002C_folding [endoplasmic reticulum membrane] => r_0297_1_complex [cytoplasm]

3386. r_0298_1_complex_formation
   YBR002C_folding [endoplasmic reticulum membrane] => r_0298_1_complex [cytoplasm]

3387. r_0299_1_complex_formation
   YBR002C_folding [endoplasmic reticulum membrane] => r_0299_1_complex [cytoplasm]

3388. r_4669_2_complex_formation
   YBR002C_folding [endoplasmic reticulum membrane] => r_4669_2_complex [cytoplasm]

3389. Importing YBR003W into m
   YBR003W_peptide [cytoplasm] => YBR003W_peptide [mitochondrion]

3390. export YBR003W subunit from m
   YBR003W_subunit [mitochondrion] => YBR003W_subunit [cytoplasm]

3391. YBR004C Signal peptidase
   H2O [cytoplasm] + YBR004C_translocate_3 [cytoplasm] => YBR004C [endoplasmic reticulum] + YBR004C_sp [endoplasmic reticulum]

3392. YBR004C_export sp to cytosol
   YBR004C_sp [endoplasmic reticulum] => YBR004C_sp [cytoplasm]

3393. YBR004C_GPI_removes the acyl chain from the inositol_Bst1p
   YBR004C_GPI_G1 [endoplasmic reticulum] => palmitate [endoplasmic reticulum membrane] + YBR004C_GPI_G2 [endoplasmic reticulum]

3394. YBR004C GPI G6 M9 ERADM sec Sbh1p Sss1p Ssh1p Cdc48p Ubx2p Ufd1p Npl4p complex
   8 Ubiquitin_for_Transfer [cytoplasm] + YBR004C_GPI_G6_M9_misf_G5 [endoplasmic reticulum] => 8 Ubiquitin [cytoplasm] + YBR004C_GPI_G6_M9_misf_G6 [cytoplasm]

3395. YBR004C GPI G6 M9 ERAD sec Dsk2p Rad23p Png1p Uba1p complex
   YBR004C_GPI_G6_M9_misf_G6 [cytoplasm] => 4 N-acetyl-alpha-D-glucosamine 1-phosphate [cytoplasm] + 14 D-mannose [endoplasmic reticulum] + YBR004C_misfolding [cytoplasm]

3396. YBR004C_GPI_G6_M8_COPII_GPI_ERGLB_Sec13p_Sec31p_Sec16p_Sed4p_Sec5p_Sec17p COPII formation
   YBR004C_GPI_G6_M8_GPI_G1_COP [endoplasmic reticulum] => YBR004C_GPI_G6_M8_GPI_G2_COP [cytoplasm]

3397. YBR004C_GPI_G6_M8_COPII_GPI_ERGLB_Ypt1p_Uso1p_bug1p_Bet3p_Bet5p_Trs20p_Trs23p_Trs31p_Trs33p COPII fusion
   H2O [cytoplasm] + GTP [cytoplasm] + YBR004C_GPI_G6_M8_GPI_G2_COP [cytoplasm] => H+ [cytoplasm] + phosphate [cytoplasm] + GDP [cytoplasm] + YBR004C_GPI_G6_M8 [Golgi]

3398. YBR004C GPI G6 M8 GNG G4 mature GLER COPI formation Arf1p Gea1p Gea2p Rer1p Erd2p Cop1p Sec26p Sec27p Sec21p Ret2p Sec28p Ret3p
   2 H2O [cytoplasm] + 2 GTP [cytoplasm] + YBR004C_GPI_G6_M8_GNG_G4_mature [Golgi] => 2 H+ [cytoplasm] + 2 phosphate [cytoplasm] + 2 GDP [cytoplasm] + YBR004C_GPI_G6_M8_GNG_G4_mature_COPI_G1 [cytoplasm]

3399. YBR004C GPI G6 M8 GNG G4 mature GLER COPI uncoating and fission Rer1p Ret2p Cop1p Sec27p Sec21p Bet1p
   YBR004C_GPI_G6_M8_GNG_G4_mature_COPI_G1 [cytoplasm] => YBR004C_mature [endoplasmic reticulum]

3400. YBR004C_GPI_G6_M8_GNG_G4_mature_GLER3_final demand
   YBR004C_mature [endoplasmic reticulum] => YBR004C_folding [endoplasmic reticulum membrane]

3401. r_0521_fwd_complex_formation
   YBR004C_folding [endoplasmic reticulum membrane] => r_0521_fwd_complex [cytoplasm]

3402. r_0521_rvs_complex_formation
   YBR004C_folding [endoplasmic reticulum membrane] => r_0521_rvs_complex [cytoplasm]

3403. r_4706_complex_formation
   YBR004C_folding [endoplasmic reticulum membrane] => r_4706_complex [cytoplasm]

3404. YBR021W_Post_translation_PSTA_sec_BIP_NEFS_complex
   16 H2O [cytoplasm] + 16 ATP [cytoplasm] + YBR021W_translocate_3 [cytoplasm] => 16 H+ [cytoplasm] + 16 phosphate [cytoplasm] + 16 ADP [cytoplasm] + YBR021W [endoplasmic reticulum]

3405. YBR021W_Survaliancecplx formation of misfoled protein_Yos9p_Hrd1p_Hrd3p
   8 Ubiquitin_for_Transfer [cytoplasm] + YBR021W_misf_G5 [endoplasmic reticulum] => 8 Ubiquitin [cytoplasm] + YBR021W_misf_G6 [cytoplasm]

3406. YBR021W_COPII_common_ERGLA_Sec12p_Sar1p_Sec23p_Sec24p_Erv29p COPII formation
   YBR021W_COP_coated [endoplasmic reticulum] => YBR021W_COP_coated [cytoplasm]

3407. YBR021W_COPII_common_ERGLA_Ypt1p_Uso1p_bug1p_Bet3p_Bet5p_Trs20p_Trs23p_Trs31p_Trs33p COPII fusion
   H2O [cytoplasm] + GTP [cytoplasm] + YBR021W_COP_coated [cytoplasm] => H+ [cytoplasm] + phosphate [cytoplasm] + GDP [cytoplasm] + YBR021W [Golgi]

3408. YBR021W mature LDSV Arf1p Sec3p Sec5p Sec6p Sec8p Sec10p Sec15p Exo70p Exo84p Sec4p Chc1p Clc1p
   H2O [cytoplasm] + GTP [cytoplasm] + YBR021W_mature [Golgi] => H+ [cytoplasm] + phosphate [cytoplasm] + GDP [cytoplasm] + YBR021W_folding [cell envelope]

3409. r_1272_complex_formation
   YBR021W_folding [cell envelope] => r_1272_complex [cytoplasm]

3410. YBR023C_Post_translation_PSTA_sec_BIP_NEFS_complex
   29 H2O [cytoplasm] + 29 ATP [cytoplasm] + YBR023C_translocate_3 [cytoplasm] => 29 H+ [cytoplasm] + 29 phosphate [cytoplasm] + 29 ADP [cytoplasm] + YBR023C [endoplasmic reticulum]

3411. YBR023C_Survaliancecplx formation of misfoled protein_Yos9p_Hrd1p_Hrd3p
   8 Ubiquitin_for_Transfer [cytoplasm] + YBR023C_misf_G5 [endoplasmic reticulum] => 8 Ubiquitin [cytoplasm] + YBR023C_misf_G6 [cytoplasm]

3412. YBR023C_COPII_common_ERGLA_Sec12p_Sar1p_Sec23p_Sec24p_Erv29p COPII formation
   YBR023C_COP_coated [endoplasmic reticulum] => YBR023C_COP_coated [cytoplasm]

3413. YBR023C_COPII_common_ERGLA_Ypt1p_Uso1p_bug1p_Bet3p_Bet5p_Trs20p_Trs23p_Trs31p_Trs33p COPII fusion
   H2O [cytoplasm] + GTP [cytoplasm] + YBR023C_COP_coated [cytoplasm] => H+ [cytoplasm] + phosphate [cytoplasm] + GDP [cytoplasm] + YBR023C [Golgi]

3414. YBR023C mature LDSV Arf1p Sec3p Sec5p Sec6p Sec8p Sec10p Sec15p Exo70p Exo84p Sec4p Chc1p Clc1p
   H2O [cytoplasm] + GTP [cytoplasm] + YBR023C_mature [Golgi] => H+ [cytoplasm] + phosphate [cytoplasm] + GDP [cytoplasm] + YBR023C_folding [cell envelope]

3415. r_0272_1_complex_formation
   2 YBR023C_folding [cell envelope] => r_0272_1_complex [cytoplasm]

3416. Importing YBR026C into m
   YBR026C_peptide [cytoplasm] => YBR026C_peptide [mitochondrion]

3417. export YBR026C subunit from m
   YBR026C_subunit [mitochondrion] => YBR026C_subunit [cytoplasm]

3418. YBR029C_Post_translation_PSTA_sec_BIP_NEFS_complex
   11 H2O [cytoplasm] + 11 ATP [cytoplasm] + YBR029C_translocate_3 [cytoplasm] => 11 H+ [cytoplasm] + 11 phosphate [cytoplasm] + 11 ADP [cytoplasm] + YBR029C [endoplasmic reticulum]

3419. YBR029C_ERADM_sec_Sbh1p_Sss1p_Ssh1p_Cdc48p_Ubx2p_Ufd1p_Npl4p_complex
   8 Ubiquitin_for_Transfer [cytoplasm] + YBR029C_misf_G5 [endoplasmic reticulum] => 8 Ubiquitin [cytoplasm] + YBR029C_misf_G6 [cytoplasm]

3420. YBR029C_COPII_common_ERGLA_Sec12p_Sar1p_Sec23p_Sec24p_Erv29p COPII formation
   YBR029C_COP_coated [endoplasmic reticulum] => YBR029C_COP_coated [cytoplasm]

Subsystem: Transport